Reactions with no subsystem in an organism or community that the file does not name
Subsystem of SRR9275404.asm1 (Gibbons-Lab/2021_microbiome_course_data), a genome-scale metabolic model of an organism or community that the file does not name. It holds 47 reactions and 34 genes.

1. Aryl alcohol dehydrogenase (AALDH)
   NADH + Phenylacetaldehyde <-> NAD+ + Phenylethyl alcohol  (cytosol)
   Genes: k141_84_12

2. Phosphoadenylyl selenate reductase  thioredoxin (ADSELR)
   3'-Phosphoadenylylselenate + Reduced thioredoxin -> 2 H+ + Adenosine 3',5'-bisphosphate + Selenite + Oxidized thioredoxin  (cytosol)
   Genes: k141_40_121 or k141_72_205 or k141_98_29

3. Phosphomethylpyrimidine synthase (AHMMPS2)
   5-amino-1-(5-phospho-D-ribosyl)imidazole + S-Adenosyl-L-methionine -> 4-Amino-2-methyl-5-phosphomethylpyrimidine + Carbon monoxide + 5'-Deoxyadenosine + Formate + H+ + L-Methionine  (cytosol)
   Genes: k141_93_25

4. 4-amino-5-hydroxymethyl-2-methylpyrimidine 5-phosphotransferase (ATP) (AHMMPDPT)
   4-Amino-2-methyl-5-phosphomethylpyrimidine + ATP -> 2-Methyl-4-amino-5-hydroxymethylpyrimidine diphosphate + ADP + H+  (cytosol)

5. Biomass reaction (Growth)
   0.000223 10-Formyltetrahydrofolate + 0.513689 L-Alanine + 0.000223 S-Adenosyl-L-methionine + 0.295792 L-Arginine + 0.241055 L-Asparagine + 0.241055 L-Aspartate + 54.1248 ATP + 0.005205 Calcium + 0.005205 Chloride + 0.000576 CoA + 0.0001 Co2+ + 0.133508 CTP + 0.000709 Copper + 0.09158 L-Cysteine + 0.026166 DATP + 0.027017 DCTP + 0.027017 DGTP + 0.026166 DTTP + 0.000223 FAD + 0.006715 Fe2+ + 0.007808 Iron (Fe3+) + 0.26316 L-Glutamine + 0.26316 L-Glutamate + 0.612638 Glycine + 0.215096 GTP + 48.6015 H2O + 0.094738 L-Histidine + 0.290529 L-Isoleucine + 0.195193 Potassium + 0.450531 L-Leucine + 0.343161 L-Lysine + 0.153686 L-Methionine + 0.008675 Magnesium + 0.000223 5,10-Methylenetetrahydrofolate + 0.000691 Manganese + 0.0001 Menaquinol 8 + 0.001831 NAD+ + 0.000447 NADP+ + 0.185265 L-Phenylalanine + 0.221055 L-Proline + 0.000223 Pyridoxal 5'-phosphate + 0.000223 Riboflavin C17H20N4O6 + 0.215792 L-Serine + 0.004338 Sulfate + 0.000223 5,6,7,8-Tetrahydrofolate + 0.000223 Thiamine diphosphate + 0.253687 L-Threonine + 0.056843 L-Tryptophan + 0.137896 L-Tyrosine + 0.1 Undecaprenyl-diphospho-N-acetylmuramoyl-(N-acetylglucosamine)-L-ala-D-glu-meso-2,6-diaminopimeloyl-D-ala-D-ala + 0.144104 UTP + 0.423162 L-Valine + 0.000341 Zinc -> 53.95 ADP + 53.95 H+ + 53.9457 Phosphate + 0.773903 Diphosphate  (cytosol)

6. Alcohol dehydrogenase  forward rxn  ethanol   acetaldehyde (ALCDpp)
   Ethanol + Pyrroloquinoline-quinone -> Acetaldehyde + Reduced pyrroloquinoline-quinone  (periplasm)
   Genes: k141_31_42

7. Anthranilate synthase (NH3) (ANSN)
   Chorismate + Ammonia -> Anthranilate + H2O + Pyruvate  (cytosol)
   Genes: k141_10_32 and k141_10_33

8. Pyruvate acetaldehydetransferase (decarboxylating) (ACLSa_1)
   2 H+ + Pyruvate + Thiamine diphosphate -> 2-(alpha-Hydroxyethyl)thiamine diphosphate + CO2  (cytosol)
   Genes: k141_138_94

9. 2-aceto-2-hydroxybutanoate synthase (ACHBS2)
   2-(alpha-Hydroxyethyl)thiamine diphosphate + 2-Oxobutanoate -> (S)-2-Aceto-2-hydroxybutanoate + H+ + Thiamine diphosphate  (cytosol)
   Genes: k141_138_94

10. Acetolactate synthase (ACLSb_1)
   2-(alpha-Hydroxyethyl)thiamine diphosphate + Pyruvate -> (S)-2-Acetolactate + H+ + Thiamine diphosphate  (cytosol)
   Genes: k141_138_94

11. L-alanine dehydrogenase (ALAD_L2)
   2 H+ + NADH + Ammonia + Pyruvate -> L-Alanine + H2O + NAD+  (cytosol)
   Genes: k141_73_35

12. L-aspartate oxidase (deaminating; oxaloacetate) (ASPO5_2)
   L-Aspartate + H2O + O2 -> Hydrogen peroxide + H+ + Ammonia + Oxaloacetate  (cytosol)
   Genes: k141_19_60

13. CTP synthase (NH3) (CTPS1_2)
   ATP + Ammonia + UTP -> ADP + CTP + H+ + Phosphate  (cytosol)
   Genes: k141_85_22

14. Diaminohydroxyphosphoribosylaminopyrimidine deaminase (DHPPDA_2)
   2 5 Diamino 6 hydroxy 4 5 phosphoribosylamino pyrimidine + H2O -> 5-Amino-6-(5'-phosphoribosylamino)uracil + Ammonia  (cytosol)
   Genes: k141_7_11

15. FGFT
   N2-Formyl-N1-(5-phospho-D-ribosyl)glycinamide + 2 H+ + 5,6,7,8-Tetrahydrofolate -> N1-(5-Phospho-D-ribosyl)glycinamide + H2O + 5,10-Methenyltetrahydrofolate  (cytosol)
   Genes: k141_66_43

16. Flavodoxin reductase (NADPH) (FLDR), EC 1.19.1.1
   Flavodoxin (oxidized) - obsolete + H+ + NADPH -> Flavodoxin (reduced) - obsolete + NADP+  (cytosol)
   Genes: k141_104_15
   KEGG R11485; MetaNetX MNXR99598

17. Aldose 1 epimerase (GALM)
   D-Galactose <-> Alpha D galactose  (cytosol)
   Genes: k141_78_27

18. Galactokinase (GALK2)
   Alpha D galactose + ATP -> ADP + Alpha-D-Galactose 1-phosphate + H+  (cytosol)
   Genes: k141_78_29

19. Glutamine synthetase (GLNS_1)
   ATP + L-Glutamate + Ammonia -> ADP + L-Glutamine + Phosphate  (cytosol)
   Genes: k141_128_57 or k141_93_32

20. Glutamyl tRNA synthetase (GLUTRS_2)
   ATP + L-Glutamate + TRNA (Glu) -> AMP + L-Glutamyl-tRNA(Glu) + Diphosphate  (cytosol)
   Genes: k141_100_11

21. Glutaredoxin reductase (GRXR), EC 1.8.4.2
   Glutaredoxin (oxidized) + 2 Reduced glutathione -> Glutaredoxin (reduced) + Oxidized glutathione  (cytosol)
   MetaNetX MNXR100431

22. Histidinol dehydrogenase (HISTDa_1)
   L-Histidinol + NAD+ -> 2 H+ + L-Histidinal + NADH  (cytosol)
   Genes: k141_98_22

23. Histidinal dehydrogenase (HISTDb_1)
   H2O + L-Histidinal + NAD+ -> H+ + L-Histidine + NADH  (cytosol)
   Genes: k141_98_22

24. 2C-methyl-D-erythritol 2,4 cyclodiphosphate dehydratase (FRDX) (MECDPDH3_syn)
   2-C-methyl-D-erythritol 2,4-cyclodiphosphate + 2 Reduced ferredoxin + H+ -> 2 Oxidized ferredoxin + 1-hydroxy-2-methyl-2-(E)-butenyl 4-diphosphate + H2O  (cytosol)
   Genes: k141_42_16

25. NADH peroxidase (NADHPO), EC 1.11.1.1
   Hydrogen peroxide + H+ + NADH -> 2 H2O + NAD+  (cytosol)
   Genes: k141_38_96 or (k141_113_63 and k141_113_64)
   Rhea 18509, 18510; KEGG R00090; MetaNetX MNXR101879

26. NADH oxidase (NOX), EC 1.6.3.1, 1.6.3.3
   H+ + NADH + O2 -> Hydrogen peroxide + NAD+  (cytosol)
   Genes: k141_38_96
   Rhea 11264, 11265; KEGG R07171; MetaNetX MNXR102010

27. Naphthoate synthase a (NPHSa)
   H+ + O-Succinylbenzoyl-CoA -> 1,4-Dihydroxy-2-naphthoyl-CoA + H2O  (cytosol)
   Genes: k141_38_101

28. Naphthoate synthase b (NPHSb)
   1,4-Dihydroxy-2-naphthoyl-CoA + H2O -> CoA + 1,4-Dihydroxy-2-naphthoate + H+  (cytosol)

29. 1 4 dihydroxy 2 naphthoate octaprenyltransferase (DHNAOT_1)
   1,4-Dihydroxy-2-naphthoate + NAD+ + All-trans-Octaprenyl diphosphate -> 2-Demethylmenaquinone 8 + CO2 + NADH + Diphosphate  (cytosol)

30. Pyrodoxine-5-phosphate synthase a (PDX5PSa)
   NAD+ + O-Phospho-4-hydroxy-L-threonine -> 2-Amino-3-oxo-4-phosphonooxybutyrate + H+ + NADH  (cytosol)
   Genes: k141_58_16

31. Pyrodoxine-5-phosphate synthase b (PDX5PSb)
   2-Amino-3-oxo-4-phosphonooxybutyrate + H+ -> 3-Amino-2-oxopropyl phosphate + CO2  (cytosol)

32. Pyrodoxine-5-phosphate synthase c (PDX5PSc)
   3-Amino-2-oxopropyl phosphate + 1-deoxy-D-xylulose 5-phosphate <-> 2 H2O + H+ + Pyridoxine 5'-phosphate + Phosphate  (cytosol)
   Genes: k141_92_20

33. Prenyl transferase (PREN)
   Farnesyl diphosphate + 4 Isopentenyl diphosphate -> All-trans-Heptaprenyl diphosphate + 4 Diphosphate  (cytosol)
   Genes: k141_49_91

34. L-threonine deaminase (THRD_L_1)
   L-Threonine -> 2-Oxobutanoate + H+ + Ammonia  (cytosol)
   Genes: k141_99_48

35. Tryptophan synthase (TRPS3_1)
   C'-(3-Indolyl)-glycerol 3-phosphate -> Glyceraldehyde 3-phosphate + Indole  (cytosol)
   Genes: k141_10_28 and k141_10_34

36. Tryptophan synthase (TRPS2_1)
   Indole + L-Serine <-> H2O + L-Tryptophan  (cytosol)
   Genes: k141_10_28 and k141_10_34

37. Aromatic amino acid aminotransferase phenylalanine (araphe3)
   Indolepyruvate + L-Phenylalanine <-> Phenylpyruvate + L-Tryptophan  (cytosol)
   Genes: k141_122_36

38. Aromatic amino acid aminotransferase phenylalanine (araphe1)
   4-Methyl-2-oxopentanoate + L-Phenylalanine <-> L-Leucine + Phenylpyruvate  (cytosol)
   Genes: k141_122_36

39. Aromatic amino acid aminotransferase tryptophan (aratry1)
   4-Methyl-2-oxopentanoate + L-Tryptophan <-> Indolepyruvate + L-Leucine  (cytosol)
   Genes: k141_122_36

40. Aromatic amino acid aminotransferase tryptophan (aratry2)
   (S)-3-Methyl-2-oxopentanoate + L-Tryptophan <-> L-Isoleucine + Indolepyruvate  (cytosol)
   Genes: k141_122_36

41. Aromatic amino acid aminotransferase phenylalanine (araphe2)
   (S)-3-Methyl-2-oxopentanoate + L-Phenylalanine <-> L-Isoleucine + Phenylpyruvate  (cytosol)
   Genes: k141_122_36

42. Aromatic amino acid aminotransferase tyrosine (aratyr2)
   (S)-3-Methyl-2-oxopentanoate + L-Tyrosine <-> 3-(4-Hydroxyphenyl)pyruvate + L-Isoleucine  (cytosol)
   Genes: k141_122_36

43. Aromatic amino acid aminotransferase tyrosine (aratyr1)
   4-Methyl-2-oxopentanoate + L-Tyrosine <-> 3-(4-Hydroxyphenyl)pyruvate + L-Leucine  (cytosol)
   Genes: k141_122_36

44. Aromatic amino acid aminotransferase tyrosine (aratyr3)
   Phenylpyruvate + L-Tyrosine <-> 3-(4-Hydroxyphenyl)pyruvate + L-Phenylalanine  (cytosol)
   Genes: k141_122_36

45. Aromatic amino acid aminotransferase tyrosine (aratyr4)
   Indolepyruvate + L-Tyrosine <-> 3-(4-Hydroxyphenyl)pyruvate + L-Tryptophan  (cytosol)
   Genes: k141_122_36

46. Glycine oxidoreductase (NADH) (GOR1)
   Glyoxylate + 2 H+ + NADH + Ammonia -> Glycine + H2O + NAD+  (cytosol)
   Genes: k141_73_35

47. Glycine oxidase (GOX)
   Glycine + H2O + O2 -> Glyoxylate + Hydrogen peroxide + H+ + Ammonia  (cytosol)
   Genes: k141_93_26

Genes: k141_84_12, k141_138_94, k141_40_121, k141_72_205, k141_98_29, k141_93_25, k141_73_35, k141_31_42, k141_10_32, k141_10_33, k141_19_60, k141_85_22, k141_7_11, k141_66_43, k141_104_15, k141_78_29, k141_78_27, k141_128_57, k141_93_32, k141_100_11, k141_93_26, k141_98_22, k141_42_16, k141_38_96, k141_113_63, k141_113_64, k141_38_101, k141_58_16, k141_92_20, k141_49_91, k141_99_48, k141_10_28, k141_10_34, k141_122_36